AGORA2 Enterococcus faecalis B1385: Terpenoid backbone biosynthesis
Organism: Enterococcus faecalis B1385
12 reactions and 6 genes.

1. 1-deoxy-D-xylulose 5-phosphate synthase, EC 4.1.3.37
   Glyceraldehyde 3-phosphate + H+ + Pyruvate -> CO2 + 1-deoxy-D-xylulose 5-phosphate  (cytosol)

2. 1-deoxy-D-xylulose reductoisomerase, EC 1.1.1.267
   1-deoxy-D-xylulose 5-phosphate + H+ + NADPH -> 2-C-methyl-D-erythritol 4-phosphate + NADP+  (cytosol)

3. 2-C-methyl-D-erythritol 4-phosphate cytidylyltransferase, EC 2.7.7.60
   2-C-methyl-D-erythritol 4-phosphate + CTP + H+ -> 4-(cytidine 5-diphospho)-2-C-methyl-D-erythritol + Diphosphate  (cytosol)
   Genes: QAM_RS09150

4. 4-(cytidine 5-diphospho)-2-C-methyl-D-erythritol kinase, EC 2.7.1.148
   4-(cytidine 5-diphospho)-2-C-methyl-D-erythritol + ATP -> 2-phospho-4-(cytidine 5-diphospho)-2-C-methyl-D-erythritol + ADP + H+  (cytosol)
   Genes: QAM_RS19050

5. 2-C-methyl-D-erythritol 2,4-cyclodiphosphate synthase, EC 4.6.1.12
   2-phospho-4-(cytidine 5-diphospho)-2-C-methyl-D-erythritol -> 2-C-methyl-D-erythritol 2,4-cyclodiphosphate + CMP  (cytosol)
   Genes: QAM_RS19005

6. 2C-methyl-D-erythritol 2,4 cyclodiphosphate dehydratase, EC 1.17.7.1
   2-C-methyl-D-erythritol 2,4-cyclodiphosphate + NADH -> 1-hydroxy-2-methyl-2-(E)-butenyl 4-diphosphate + H2O + NAD+  (cytosol)

7. 1-hydroxy-2-methyl-2-(E)-butenyl 4-diphosphate reductase (dmpp), EC 1.17.1.2
   1-hydroxy-2-methyl-2-(E)-butenyl 4-diphosphate + H+ + NADH -> Dimethylallyl diphosphate + H2O + NAD+  (cytosol)

8. geranylgeranyltranstransferase, EC 2.5.1.81
   2-trans,6-trans,10-trans-geranylgeranyl diphosphate(3-) + Isopentenyl diphosphate -> all-trans-Pentaprenyl diphosphate + Diphosphate  (cytosol)
   Genes: (QAM_RS04135 or QAM_RS09730) or QAM_RS04140

9. trans-pentaprenyltranstransferase, EC 2.5.1.90
   Isopentenyl diphosphate + all-trans-Pentaprenyl diphosphate -> all-trans-Hexaprenyl diphosphate + Diphosphate  (cytosol)
   Genes: (QAM_RS09730 or QAM_RS04135) or QAM_RS04140

10. trans-hexaprenyltranstransferase, EC 2.5.1.30
   all-trans-Hexaprenyl diphosphate + Isopentenyl diphosphate -> all-trans-Heptaprenyl diphosphate + Diphosphate  (cytosol)
   Genes: QAM_RS04140 and (QAM_RS09730 or QAM_RS04135)

11. all-trans-Heptaprenyltransferase, EC 2.5.1.90
   all-trans-Heptaprenyl diphosphate + Isopentenyl diphosphate -> all-trans-Octaprenyl diphosphate + Diphosphate  (cytosol)

12. prenyl transferase, EC 2.5.1.30
   Farnesyl diphosphate + 4 Isopentenyl diphosphate -> all-trans-Heptaprenyl diphosphate + 4 Diphosphate  (cytosol)

Genes: QAM_RS19050, QAM_RS04135, QAM_RS09730, QAM_RS04140, QAM_RS19005, QAM_RS09150